# RNA polymerase - Methanococcus maripaludis X1
KEGG pathway mmd03020
Organism: Methanococcus maripaludis X1 (Prokaryotes > Archaea > Methanobacteriota > Methanococcus)
Genes are placed on KEGG's reference pathway by orthology. The organism may not use every step.
Class: Genetic Information Processing > Transcription

## Genes
GYY_07640: DNA-directed RNA polymerase subunit B' [K03044; EC 2.7.7.6]
GYY_07635: DNA-directed RNA polymerase subunit B'' [K03045; EC 2.7.7.6]
GYY_07645: DNA-directed RNA polymerase subunit A' [K03041; EC 2.7.7.6]
GYY_07650: DNA-directed RNA polymerase subunit A'' [K03042; EC 2.7.7.6]
GYY_07435: DNA-directed RNA polymerase subunit D [K03047; EC 2.7.7.6]
GYY_01330: DNA-directed RNA polymerase subunit L [K03056; EC 2.7.7.6]
GYY_02275: DNA-directed RNA polymerase subunit E' [K03049; EC 2.7.7.6]
GYY_00470: DNA-directed RNA polymerase subunit F [K03051; EC 2.7.7.6]
rpoH (GYY_07630): DNA-directed RNA polymerase subunit H [K03053; EC 2.7.7.6]
rpoK (GYY_07460): DNA-directed RNA polymerase subunit K [K03055; EC 2.7.7.6]
GYY_07455: DNA-directed RNA polymerase subunit N [K03058; EC 2.7.7.6]
rpoP (GYY_01260): DNA-directed RNA polymerase subunit P [K03059; EC 2.7.7.6]
